ModelinRefCondition_ribflv_c (bgoli/cbmpy-dev): Reactions with no subsystem
Organism: an organism or community that the file does not name
47 reactions.

reaction | equation | compartment | EC | gene rule | PMID
BiomassLipid | 0.13211 Digalactosyl-diacylglycerol(n-C16) + 0.009757 Digalactosyl-diacylglycerol(n-C16_1) + 0.00226 Digalactosyl-diacylglycerol(n-C18_0) + 0.002953 Digalactosyl-diacylglycerol(n-C18_1) + 0.002953 Digalactosyl-diacylglycerol(n-C18_1) + 0.033727 Digalactosyl-diacylglycerol(n-C18_2) + 0.073361 Digalactosyl-diacylglycerol(n-C18_3) + 0.000963 Digalactosyl-diacylglycerol(n-C18_3) + 0.00398 Digalactosyl-diacylglycerol(n-C18_4) + 0.192938 1,2-Diacyl-3-beta-D-galactosyl-sn-glycerol (n-C16) + 0.01123 1,2-Diacyl-3-beta-D-galactosyl-sn-glycerol (n-C16_1) + 0.000497 1,2-Diacyl-3-beta-D-galactosyl-sn-glycerol (n-C18_0) + 0.004602 1,2-Diacyl-3-beta-D-galactosyl-sn-glycerol (n-C18_1) + 0.004602 1,2-Diacyl-3-beta-D-galactosyl-sn-glycerol (n-C18_1) + 0.061434 1,2-Diacyl-3-beta-D-galactosyl-sn-glycerol (n-C18_2) + 0.091587 1,2-Diacyl-3-beta-D-galactosyl-sn-glycerol (n-C18_3) + 0.00046 1,2-Diacyl-3-beta-D-galactosyl-sn-glycerol (n-C18_3) + 0.002761 1,2-Diacyl-3-beta-D-galactosyl-sn-glycerol (n-C18_4) + 0.05087 Phosphatidylglycerol (dihexadecanoyl, n-C16_0) + 0.000867 Phosphatidylglycerol (dihexadec-9-enoyl, n-C16_1) + 0.001744 Phosphatidylglycerol (dioctadecanoyl, n-C18_0) + 0.003246 Phosphatidylglycerol (dioctadec-9-enoyl, n-C18_1) + 0.003246 Phosphatidylglycerol (dioctadec-enoyl, n-C18_1) + 0.032967 Phosphatidylglycerol (dioctadec-9-12-dienoyl, n-C18_2) + 6e-06 Phosphatidylglycerol (dioctadec-6-9-12-trienoyl, n-C18_3) + 0.008236 Phosphatidylglycerol (dioctadec-9-12-15-trienoyl, n-C18_3) + 6e-06 Phosphatidylglycerol (dioctadec-6-9-12-15-tetraenoyl, n-C18_4) + 0.151958 Sulfoquinovosyldiacylglycerol (n-C16_0) + 0.017555 Sulfoquinovosyldiacylglycerol (n-C16_1) + 0.003336 Sulfoquinovosyldiacylglycerol (n-C18_0) + 0.01952 Sulfoquinovosyldiacylglycerol (n-C18_1) + 0.01952 Sulfoquinovosyldiacylglycerol (n-C18_1) + 0.051887 Sulfoquinovosyldiacylglycerol (n-C18_2) + 0.001606 Sulfoquinovosyldiacylglycerol (n-C18_3) + 0.002224 Sulfoquinovosyldiacylglycerol (n-C18_3) + 6e-06 Sulfoquinovosyldiacylglycerol (n-C18_4) -> Biomass Lipid | cytosol | - | - | -
BiomassMixo | 4.60008 Biomass Protein [cytosol] + 0.100827 Biomass DNA [cytosol] + 0.530238 Biomass RNA [cytosol] + 0.025228 Biomass Peptidoglycan [periplasm] + 0.025228 Biomass LPS [cytosol] + 0.157195 Biomass Lipid [cytosol] + 0.0684302 Biomass Soluble Pool [cytosol] + 0.232742 Biomass Ion [cytosol] + 0.0109472 Biomass Pigment [cytosol] + 16.8801 ATP [cytosol] + 12.28 H2O [cytosol] -> 16.8801 ADP [cytosol] + 16.8801 H+ [cytosol] + 16.8725 Phosphate [cytosol] | several | - | - | -
BiomassHetero | 4.60008 Biomass Protein [cytosol] + 0.100827 Biomass DNA [cytosol] + 0.530238 Biomass RNA [cytosol] + 0.025228 Biomass Peptidoglycan [periplasm] + 0.025228 Biomass LPS [cytosol] + 0.157195 Biomass Lipid [cytosol] + 0.0684302 Biomass Soluble Pool [cytosol] + 0.232742 Biomass Ion [cytosol] + 0.0109472 Biomass Pigment [cytosol] + 17.7001 ATP [cytosol] + 13.1 H2O [cytosol] -> 17.7001 ADP [cytosol] + 17.7001 H+ [cytosol] + 17.6925 Phosphate [cytosol] | several | - | - | -
BiomassAuto | 4.60008 Biomass Protein [cytosol] + 0.100827 Biomass DNA [cytosol] + 0.530238 Biomass RNA [cytosol] + 0.025228 Biomass Peptidoglycan [periplasm] + 0.025228 Biomass LPS [cytosol] + 0.157195 Biomass Lipid [cytosol] + 0.0684302 Biomass Soluble Pool [cytosol] + 0.232742 Biomass Ion [cytosol] + 0.0109472 Biomass Pigment [cytosol] + 0.21031 Biomass Glycogen [cytosol] + 31.8401 ATP [cytosol] + 27.24 H2O [cytosol] -> 31.8401 ADP [cytosol] + 31.8401 H+ [cytosol] + 31.8325 Phosphate [cytosol] | several | - | - | -
BiomassGlycogen | Glycogen -> Biomass Glycogen | cytosol | - | - | -
DNAMT_syn: DNA (cytosine-5-)-methyltransferase | S-Adenosyl-L-methionine + DNA -> H+ + S-Adenosyl-L-homocysteine + DNA 5-methylcytosine | cytosol | - | - | -
HPYRR2_syn: hydroxypyruvate reductase (NADH) | H+ + NADH + Hydroxypyruvate -> NAD+ + (R)-Glycerate | cytosol | - | - | -
ALDD2xr: aldehyde dehydrogenase (acetaldehyde, NAD) | NAD+ + H2O + Acetaldehyde <-> 2 H+ + NADH + Acetate | cytosol | - | - | -
ORNTACr: ornithine transacetylase reversible | L-Glutamate + N2-Acetyl-L-ornithine <-> N-Acetyl-L-glutamate + Ornithine | cytosol | - | - | -
MNXR6118 | dTDPglucose <-> dTDPgalactose | cytosol | - | - | -
MNXR33817 | CTP + D-Glucose 1-phosphate + H+ -> CDPglucose + Diphosphate | cytosol | - | - | -
KARA1i: acetohydroxy acid isomeroreductase | H+ + NADPH + (S)-2-Acetolactate -> NADP+ + (R)-2,3-Dihydroxy-3-methylbutanoate | cytosol | - | - | -
ACCOACr: acetyl-CoA carboxylase, reversible reaction | ATP + Acetyl-CoA + Bicarbonate <-> ADP + H+ + Malonyl-CoA + Phosphate | cytosol | - | - | -
BiomassSolubleP | 0.309673 Chlorophyll a + 0.0032588 5-Methyltetrahydrofolate + 0.000782257 Undecaprenyl diphosphate + 0.0985574 Spermidine + 0.0240303 Phylloquinone + 0.00143602 Succinyl-CoA + 0.00326318 5,10-Methylenetetrahydrofolate + 0.0032588 Reduced glutathione + 0.0032588 Heme O + 0.0032588 Heme A + 0.00326362 Protoheme + 0.00326318 FAD + 0.0032588 S-Adenosyl-L-methionine + 0.000652738 NADH + 0.0261098 NAD+ + 0.0048955 NADPH + 0.00163188 NADP+ + 0.00407715 Acetyl-CoA + 0.000456918 Malonyl-CoA + 0.00244775 CoA + 0.00326362 Riboflavin + 0.0032588 Adenosylcobalamin + 0.486189 Putrescine + 0.0032588 10-Formyltetrahydrofolate + 0.00326362 5,6,7,8-Tetrahydrofolate + 0.0032588 chorismate -> Biomass Soluble Pool | cytosol | - | - | -
BKTIO_syn: B-ketotiolase | 2 Acetyl-CoA -> Acetoacetyl-CoA + CoA | cytosol | - | - | -
TMPKr: thiamine-phosphate kinase | ATP + Thiamin monophosphate <-> ADP + Thiamine diphosphate | cytosol | - | - | -
MNXR7081 | 5-Guanidino-2-oxopentanoate -> 4-Guanidinobutanal + CO2 | cytosol | - | - | -
PRMICIi: 1-(5-phosphoribosyl)-5-[(5-phosphoribosylamino)methylideneamino)imidazole-4-carboxamide isomerase (irreversible) | 1-(5-Phosphoribosyl)-5-[(5-phosphoribosylamino)methylideneamino]imidazole-4-carboxamide -> 5-[(5-phospho-1-deoxyribulos-1-ylamino)methylideneamino]-1-(5-phosphoribosyl)imidazole-4-carboxamide | cytosol | - | - | -
FTR: ferredoxin_thioredoxin reductase | 2 H+ + 2 Reduced ferredoxin + Oxidized thioredoxin -> 2 Oxidized ferredoxin + Reduced thioredoxin | cytosol | 1.8.7.2 | - | -
23BDD | R-Acetoin + NADPH + H+ <-> NADP+ + butane-2,3-diol | cytosol | - | - | -
KARA2i: ketol-acid reductoisomerase (2-Aceto-2-hydroxybutanoate) | H+ + NADPH + (S)-2-Aceto-2-hydroxybutanoate -> NADP+ + (R)-2,3-Dihydroxy-3-methylpentanoate | cytosol | - | - | -
MNXR15637 | 5,10-Methenyltetrahydrofolate + N1-(5-Phospho-D-ribosyl)glycinamide + H2O -> 2 H+ + 5,6,7,8-Tetrahydrofolate + N2-Formyl-N1-(5-phospho-D-ribosyl)glycinamide | cytosol | - | - | -
MNXR33992 | H2O + L-Glutamate + H+ + 2,3,4,5-Tetrahydrodipicolinate -> LL-2,6-Diaminoheptanedioate + 2-Oxoglutarate | cytosol | - | - | -
ACONT1 | Citrate <-> H2O + cis-Aconitate | cytosol | - | - | -
ACONT2 | cis-Aconitate + H2O <-> Isocitrate | cytosol | - | - | -
SHK3D: shikimate dehydrogenase | H+ + NADPH + 3-Dehydroshikimate -> NADP+ + Shikimate | cytosol | - | - | -
GLYCTO_syn: Glycolate oxidase (nadh) | NAD+ + Glycolate -> H+ + NADH + Glyoxylate | cytosol | - | - | -
SPT_syn2: serine-glyoxilate aminotransferase(2) | L-Alanine + Glyoxylate <-> Pyruvate + Glycine | cytosol | - | - | -
BiomassProtein | 0.0849442 L-Alanine + 0.050423 L-Arginine + 0.0405602 L-Asparagine + 0.050323 L-Aspartate + 0.00996374 L-Cysteine + 0.0556556 L-Glutamine + 0.0605881 L-Glutamate + 0.0738726 Glycine + 0.018619 L-Histidine + 0.0628011 L-Isoleucine + 0.114131 L-Leucine + 0.0418688 L-Lysine + 0.0196255 L-Methionine + 0.040158 L-Phenylalanine + 0.0513274 L-Proline + 0.0580707 L-Serine + 0.0549512 L-Threonine + 0.0154991 L-Tryptophan + 0.0291865 L-Tyrosine + 0.0674315 L-Valine + 4.32 ATP + 4.32 H2O -> 4.32 ADP + 4.32 Phosphate + 4.32 H+ + Biomass Protein | cytosol | - | - | -
ALAD_syn: L-alanine dehydrogenase | H+ + NADH + Pyruvate + Ammonium -> NAD+ + H2O + L-Alanine | cytosol | - | - | -
ACOATA_syn: Acetyl-CoA ACP transacylase | acyl carrier protein + Acetyl-CoA <-> CoA + Acetyl-ACP | cytosol | - | - | -
PGI2: Glucose-6-phosphate isomerase (2) | D-Glucose 6-phosphate <-> D-Fructose 6-phosphate | cytosol | - | - | -
POR: protochlorophyllide oxidoreductase | H+ + NADPH + Protochlorophyllide -> NADP+ + Chlorophyllide a | cytosol | - | - | -
BiomassIon | 0.726986 potassium + 0.0488094 Ammonium + 0.0325395 magnesium + 0.0193863 Calcium + 0.0292857 Fe2+ + 0.0292857 Fe3+ + 0.0129242 Cu2+ + 0.0130144 Mn2+ + 0.0130157 Molybdate + 0.0130157 Co2+ + 0.0129242 Zinc + 0.0162712 Sulfate + 0.0162712 Phosphate + 0.0162712 Sodium -> Biomass Ion | cytosol | - | - | -
DHORD: dihydoorotic acid dehydrogenase | O2 + (S)-Dihydroorotate <-> Hydrogen peroxide + Orotate | cytosol | - | - | -
THRPS: threonine-phosphate synthase | ATP + L-Threonine -> ADP + H+ + L-Threonine O-3-phosphate | cytosol | - | - | -
PSCVTi: 3-phosphoshikimate 1-carboxyvinyltransferase, irreversible | Phosphoenolpyruvate + Shikimate 5-phosphate -> Phosphate + 5-O-(1-Carboxyvinyl)-3-phosphoshikimate | cytosol | - | - | -
BiomassDNA | 0.260952 dATP + 0.23825 dCTP + 0.238944 dGTP + 0.261854 dTTP + 3.36 ATP + 3.36 H2O -> 3.36 ADP + 3.36 Phosphate + 3.36 H+ + Diphosphate + Biomass DNA | cytosol | - | - | -
ARGD: L-Arginine deiminase | H2O + L-Arginine -> Ammonium + L-Citrulline | cytosol | - | - | -
BiomassRNA | 2.66686 ATP + 0.259035 UTP + 0.234046 CTP + 0.250058 GTP + 2.41 H2O -> 2.41 ADP + 2.41 Phosphate + 2.41 H+ + Diphosphate + Biomass RNA | cytosol | - | - | -
METACH: O-Acetyl-L-homoserine acetate-lyase (adding methanethiol) | Hydrogen sulfide + O Acetyl L homoserine -> H+ + Acetate + L-Homocysteine | cytosol | - | - | -
BiomassLPS | Lipid A Disaccharide -> Biomass LPS | cytosol | - | - | -
HIBD_syn: 3-hydroxyisobutyrate dehydrogenase | NAD+ + 3-Hydroxy-2-methylpropanoate -> H+ + NADH + (S)-Methylmalonate semialdehyde | cytosol | - | - | -
BiomassPigment | 0.147453 gamma-Carotene + 0.31261 beta-Carotene + 0.265419 Zeaxanthin + 0.230031 Echinenone + 0.00132253 gamma-Tocopherol + 0.0240463 alpha-Tocopherol + 0.0204399 delta-Tocopherol + 0.00132253 beta-Tocopherol -> Biomass Pigment | cytosol | - | - | -
ADK_syn: deoxyadenylate kinase | ATP + dAMP <-> ADP + dADP | cytosol | - | - | -
GAPDi: glyceraldehyde-3-phosphate dehydrogenase | NAD+ + Phosphate + Glyceraldehyde 3-phosphate -> H+ + NADH + 3-Phospho-D-glyceroyl phosphate | cytosol | - | - | -
DBTSr: dethiobiotin synthase | ATP + CO2 + 7,8-Diaminononanoate <-> ADP + 3 H+ + Phosphate + Dethiobiotin | cytosol | - | - | -